One subsystem of AGORA2 Enterococcus faecalis 7330245 2, a genome-scale metabolic model of Enterococcus faecalis 7330245 2, version 2.01: 4 reactions and 2 genes.

reaction | equation | compartment | EC | gene rule | PMID
L-Glutamate 5-Semialdehyde Dehydratase (Spontaneous) | L-Glutamate 5-semialdehyde => 1-Pyrroline-5-carboxylate + H2O + H+ | cytosol | - | - | -
ornithine carbamoyltransferase | Carbamoyl phosphate + Ornithine <=> L-citrulline + H+ + phosphate | cytosol | 2.1.3.3 | 1151200.3.141_21.peg or 1151200.3.2292_21.peg | -
Ornithine Decarboxylase | H+ + Ornithine => CO2 + Putrescine | cytosol | 4.1.1.17 | - | -
Spermidine Synthase | S-Adenosylmethioninamine + Putrescine => 5-Methylthioadenosine + H+ + Spermidine | cytosol | 2.5.1.16 | - | -

Genes: 1151200.3.141_21.peg, 1151200.3.2292_21.peg

Subsystem: Urea cycle